KBase model GCF_000023465.1: beta-Alanine metabolism
Organism: Zunongwangia profunda SM-A87
4 reactions and 5 genes.
The model file names no subsystems; reactions are grouped by the subsystem or pathway that their identifiers have in BiGG, VMH, KEGG or MetaCyc, so a group may be only a fragment of its pathway.

- 3-Hydroxypropanoyl-CoA <=> H2O + Acrylyl-CoA in the cytosol. 3-Hydroxypropionyl-CoA hydro-lyase (EC 4.2.1.116, 4.2.1.17), encoded by ZPR_RS00590. KEGG R03045.
- L-Aspartate + H+ => CO2 + beta-Alanine in the cytosol. L-aspartate 1-carboxy-lyase (beta-alanine-forming) (EC 4.1.1.11, 4.1.1.15), encoded by panD [ZPR_RS21410]. KEGG R00489.
- NADH + 2 H+ + beta-Alanine <=> H2O + NAD + 3-Aminopropanal in the cytosol. 3-aminopropanal:NAD+ oxidoreductase (EC 1.2.1.-, 1.2.1.19, 1.2.1.3), encoded by ZPR_RS13675 and ZPR_RS17275. KEGG R00904.
- ATP + beta-Alanine + Pantoate => PPi + AMP + 2 H+ + PAN in the cytosol. (R)-Pantoate:beta-alanine ligase (AMP-forming) (EC 6.3.2.1), encoded by panC [ZPR_RS21405]. KEGG R02473.